One subsystem of Generic genome-scale metabolic model of Homo sapiens (WalhoutLab/eFPA), a genome-scale metabolic model of Homo sapiens: 25 reactions and 79 genes.

1. HMR_0787, EC 3.2.1.45
   glucosylceramide pool + H2O -> ceramide pool + glucose  (lysosome)
   Genes: GBA1 or SAPCD1

2. HMR_0794, EC 3.1.6.2
   dehydroepiandrosterone sulfate + H2O -> dehydroepiandrosterone + H+ + sulfate  (cytosol)
   Genes: STS

3. HMR_0797, EC 3.1.4.12
   H2O + SM pool -> ceramide pool + H+ + phosphocholine  (lysosome)
   Genes: SMPD3 or SMPD2 or SMPD4 or SMPD1 or ENPP7

4. Beta-N-Acetylhexosaminidase, EC 3.2.1.52
   globoside + H2O -> globotriaosylceramide + N-acetylgalactosamine  (lysosome)
   Genes: HEXB or HEXD or HEXA

5. HMR_0804, EC 3.2.1.52
   globotriaosylceramide + H2O -> galactose + LacCer pool  (lysosome)
   Genes: HEXB or HEXD or HEXA

6. HMR_0832, EC 3.2.1.23
   GM1 + H2O -> galactose + GM2  (lysosome)
   Genes: LCT and GLB1L and GLB1 and TMPPE

7. HMR 0835
   GM2 + GM2A -> GM2A-GM2  (lysosome)
   Genes: GM2A

8. Beta-N-Acetylhexosaminidase, EC 3.2.1.52
   GM2A-GM2 + H2O -> GM2A + GM3 + N-acetylgalactosamine  (lysosome)
   Genes: HEXB or HEXD or HEXA

9. HMR_0826, EC 3.2.1.18
   GM3 + H2O -> LacCer pool + N-acetylneuraminate  (lysosome)
   Genes: NEU2 or NEU3 or NEU4 or NEU1

10. HMR_0834, EC 3.2.1.18
   H2O + GM4 -> D-galactosyl-N-acylsphingosine + H+ + N-acetylneuraminate  (lysosome)
   Genes: NEU2 or TICRR or NEU3 or NEU4 or NEU1

11. HMR_0792, EC 2.8.2.11
   D-galactosyl-N-acylsphingosine + PAPS -> H+ + PAP + sulfatide  (lysosome)
   Genes: GAL3ST1

12. HMR_0790, EC 3.1.6.8
   H2O + sulfatide -> D-galactosyl-N-acylsphingosine + H+ + sulfate  (lysosome)
   Genes: ARSD or ARSA or ARSL

13. Galactosylceramidase, EC 3.2.1.46
   D-galactosyl-N-acylsphingosine + H2O -> ceramide pool + glucose  (lysosome)
   Genes: GALC

14. HMR_0914, EC 3.2.1.46
   H2O + psychosine -> galactose + sphingosine  (lysosome)
   Genes: GALC
   Evidence: PMID 8281145

15. HMR_0915, EC 2.8.2.11
   PAPS + psychosine <-> H+ + PAP + psychosine sulfate  (cytosol)
   Genes: GAL3ST1
   Evidence: PMID 1330860

16. HMR_0919, EC 2.4.1.45
   ceramide pool + UDP-galactose -> D-galactosyl-N-acylsphingosine + H+ + UDP  (cytosol)
   Genes: UGT8
   Evidence: PMID 9125199, 423891

17. HMR_0924, EC 2.4.1.-
   D-galactosyl-N-acylsphingosine + UDP-galactose -> digalactosylceramide + H+ + UDP  (cytosol)
   Genes: GLT8D1 or B4GALT7 or PIGV or PIGB or POMGNT1 or B4GALT1 or UGGT2 or GALNTL5 or GALNT7 or B4GALT2 or A4GNT or B4GALT6 or PIGZ or GLT8D2 or B4GALT4 or GCNT7 or STT3A or UGGT1 or B4GALNT3 or PIGM or OGT or GBGT1 or B3GNT7 or B4GALT5 or B4GALT3 or B3GALT2 or B3GALNT2 or POGLUT1 or STT3B or B4GALNT2 or MGAT5B or B3GNT2 or B3GALT1 or FUT9 or POFUT3 or QTGAL or B3GNT4 or B3GNT5 or B3GNT8 or B3GNT3 or FUT7 or B4GALNT4 or B3GALT5 or B3GLCT or ENSG00000189366 or FUT4 or POFUT4 or B3GNT6 or GLT6D1 or MGAT4D or B3GNT9 or ALG1L2
   Evidence: PMID 7930586

18. HMR_0920, EC 2.4.1.45
   ceramide pool + UDP-galactose -> D-galactosyl-N-acylsphingosine + H+ + UDP  (Golgi apparatus)
   Genes: UGT8
   Evidence: PMID 9125199, 423891

19. HMR_0925, EC 2.4.1.-
   D-galactosyl-N-acylsphingosine + UDP-galactose -> digalactosylceramide + H+ + UDP  (Golgi apparatus)
   Genes: GLT8D1 or B4GALT7 or PIGV or PIGB or POMGNT1 or B4GALT1 or UGGT2 or GALNTL5 or GALNT7 or B4GALT2 or A4GNT or B4GALT6 or PIGZ or GLT8D2 or B4GALT4 or GCNT7 or STT3A or UGGT1 or B4GALNT3 or PIGM or OGT or GBGT1 or B3GNT7 or B4GALT5 or B4GALT3 or B3GALT2 or B3GALNT2 or POGLUT1 or STT3B or B4GALNT2 or MGAT5B or B3GNT2 or B3GALT1 or FUT9 or POFUT3 or QTGAL or B3GNT4 or B3GNT5 or B3GNT8 or B3GNT3 or FUT7 or B4GALNT4 or B3GALT5 or B3GLCT or ENSG00000189366 or FUT4 or POFUT4 or B3GNT6 or GLT6D1 or MGAT4D or B3GNT9 or ALG1L2
   Evidence: PMID 7930586

20. HMR_0921, EC 2.4.1.45
   ceramide pool + UDP-galactose -> D-galactosyl-N-acylsphingosine + H+ + UDP  (endoplasmic reticulum)
   Genes: UGT8
   Evidence: PMID 9125199, 423891

21. HMR_0926, EC 2.4.1.-
   glucosylceramide pool + UDP-galactose -> H+ + LacCer pool + UDP  (cytosol)
   Genes: GLT8D1 or B4GALT7 or PIGV or PIGB or POMGNT1 or B4GALT1 or UGGT2 or GALNTL5 or GALNT7 or B4GALT2 or A4GNT or B4GALT6 or PIGZ or GLT8D2 or B4GALT4 or GCNT7 or STT3A or UGGT1 or B4GALNT3 or PIGM or OGT or GBGT1 or B3GNT7 or B4GALT5 or B4GALT3 or B3GALT2 or B3GALNT2 or POGLUT1 or STT3B or B4GALNT2 or MGAT5B or B3GNT2 or B3GALT1 or FUT9 or POFUT3 or QTGAL or B3GNT4 or B3GNT5 or B3GNT8 or B3GNT3 or FUT7 or B4GALNT4 or B3GALT5 or B3GLCT or ENSG00000189366 or FUT4 or POFUT4 or B3GNT6 or GLT6D1 or MGAT4D or B3GNT9 or ALG1L2
   Evidence: PMID 11172001

22. N-Acylsphingosine Galactosyltransferase, EC 2.4.1.47
   UDP-galactose + ceramide pool -> H+ + UDP + D-galactosyl-N-acylsphingosine  (extracellular)
   Evidence: PMID 423891, 9125199

23. N-Acylsphingosine Galactosyltransferase, EC 2.4.1.47
   UDP-galactose + ceramide pool -> H+ + UDP + D-galactosyl-N-acylsphingosine  (nucleus)
   Evidence: PMID 423891, 9125199

24. Galactosylceramide Sulfotransferase, EC 2.8.2.11
   PAPS + psychosine -> H+ + PAP + psychosine sulfate  (Golgi apparatus)
   Genes: GAL3ST1
   Evidence: PMID 1330860

25. Galactosylceramide Sulfotransferase, EC 2.8.2.11
   PAPS + Galactosyl Glucosyl Ceramide -> PAP + lactosylceramide sulfate  (Golgi apparatus)
   Genes: GAL3ST1
   Evidence: PMID 1330860

Subsystem: Glycosphingolipid metabolism